Squalene and cholesterol synthesis in Enterococcus faecalis ATCC 10100
Subsystem of AGORA2 Enterococcus faecalis ATCC 10100, a genome-scale metabolic model of Enterococcus faecalis ATCC 10100, version 2.01. It holds 7 reactions and 14 genes.

1. (2E,6E)-farnesyl-diphosphate diphosphate-lyase(alpha-farnesene-forming) (FDPDPL)
   Farnesyl diphosphate <=> alpha-Farnesene + Diphosphate  (cytosol)
   Genes: WP_002357582.1 or WOW_RS10985

2. Hydroxymethylglutaryl CoA reductase (ir) (HMGCOARxi), EC 1.1.1.88
   2 H+ + Hydroxymethylglutaryl-CoA + 2 NADH => CoA + (R)-mevalonate + 2 NAD+  (cytosol)
   Genes: WOW_RS0103200

3. Mevalonate Kinase (ATP) Cytosol (MEVK1c)
   ATP + (R)-mevalonate => (R)-5-phosphonatomevalonate(3-) + ADP + H+  (cytosol)
   Genes: (WOW_RS07650 or WP_002364716.1) or (WOW_RS09365 or WP_002399335.1)

4. Phosphomevalonate Kinase, Cytosol (PMEVKc)
   (R)-5-phosphonatomevalonate(3-) + ATP => (R)-5-Diphosphomevalonate + ADP  (cytosol)
   Genes: WOW_RS07640 or WP_002364717.1

5. Diphosphomevalonate Decarboxylase, Cytosol (DPMVDc)
   (R)-5-Diphosphomevalonate + ATP => ADP + CO2 + Isopentenyl diphosphate + phosphate  (cytosol)
   Genes: WOW_RS07645 or WP_002358822.1

6. Isopentenyl-Diphosphate D-Isomerase (IPDDI), EC 5.3.3.2
   Isopentenyl diphosphate <=> Dimethylallyl diphosphate  (cytosol)
   Genes: WOW_RS07635

7. Hydroxymethylglutaryl CoA synthase (HMGCOAS), EC 2.3.3.10
   CoA + H+ + Hydroxymethylglutaryl-CoA <=> Acetoacetyl-CoA + Acetyl-CoA + H2O  (cytosol)
   Genes: WP_002357756.1 or WOW_RS10330

Genes: WOW_RS07645, WP_002358822.1, WP_002357582.1, WOW_RS10985, WOW_RS0103200, WP_002357756.1, WOW_RS10330, WOW_RS07635, WOW_RS07650, WP_002364716.1, WOW_RS09365, WP_002399335.1, WOW_RS07640, WP_002364717.1